Organism: Saccharomyces cerevisiae
Category: Metabolite Pathway / Metabolic

## Summary
The biosynthesis of cardiolipin (CL) begins in the endoplasmic reticulum. Glycerone phosphate interacts with an NADPH resulting in the release of NADP and glycerol 3-phosphate. Glycerol 3-phosphate reacts with glycerol-3-phosphate O-acyltransferase resulting in the release of 1-acyl-sn-glycerol 3-phosphate (lysophosphatidic acid or LysoPA). The resulting compound reacts with an acyl-CoA via lysophosphatidate acyltransferase, resulting in the release of a phosphatidic acid (PA or 1,2-diacyl-sn-glycerol 3-phosphate). Phosphatidic acid is transported to the mitochondrial outer membrane. Once in, it gets transported into the mitochondrial inner membrane. The phosphatidic acid reacts with cytidine triphosphate through a phosphatidate cytidyltransferase resulting in the release of a CDP-diacylglycerol (CDP-DG). The resulting compound reacts with a glycerol 3-phosphate through a CDP-diacylglycerol-glycerol-3-phosphate 3-phosphatidyltransferase resulting in the release of cytidine monophosphate and phosphatidylglycerophosphate (PGP). PGP reacts with phosphatidylglycerophosphatase GEP4 resulting in the release of phosphatidylglycerol (PG). PG reacts with a CDP-DG through a cardiolipin synthase resulting in the release of CL and cytidine monophosphate. Cardiolipin remodelling begins with the removal of an acyl chain to form 1-monolysocardiolipin (1-MLCL) via the lipase Cld1p. This is followed by the enzyme Taz1p transferring an acyl chain from a phospholipid (e.g. phosphatidylcholine) to reform cardiolipin.

## Reactions
1. Hydrogen Ion + Glycerone phosphate + NADPH => NADP + Glycerol 3-phosphate
2. (2E)-Hexadecenoyl-CoA + Glycerol 3-phosphate => Coenzyme A + 1-palmitoylglycerol 3-phosphate; catalyst: Glycerol-3-phosphate O-acyltransferase (GPT2, SCT1)
3. Palmityl-CoA + 1-palmitoylglycerol 3-phosphate => Coenzyme A + PA(12:0/16:1(11Z)); catalyst: oleoyl-CoA: lysophosphatidate acyltransferase (LOA1, ALE1, TGL4, SLC1, TGL5)
4. Transport: PA(12:0/16:1(11Z)) [Mitochondrial Outer Membrane] => PA(12:0/16:1(11Z)) [Inner Membrane]; transporter: Ups1/Mdm35p heterodimer (UPS1, MDM35)
5. Transport: PA(12:0/16:1(11Z)) [Endoplasmic Reticulum] => PA(12:0/16:1(11Z)) [Mitochondrial Outer Membrane]; transporter: ERMES COMPLEX (MMM1, MDM12, MDM10, MDM34)
6. Cytidine triphosphate + Hydrogen Ion + PA(12:0/16:1(11Z)) => Pyrophosphate + CDP-DG(12:0/16:1(11Z)); catalyst: Phosphatidate cytidylyltransferase (CDS1, TAM41); EC 2.7.7.41
7. Glycerol 3-phosphate + CDP-DG(12:0/16:1(11Z)) => Cytidine monophosphate + PGP(16:0/16:0) + Hydrogen Ion; catalyst: CDP-diacylglycerol--glycerol-3-phosphate 3-phosphatidyltransferase (PGS1); EC 2.7.8.5
8. Water + PGP(16:0/16:0) => PG(16:0/16:0) + Phosphate; catalyst: Phosphatidylglycerophosphatase GEP4, mitochondrial (GEP4); EC 3.1.3.27
9. CDP-DG(20:0/24:1(9Z)) + PG(16:0/16:0) => Cytidine monophosphate + Hydrogen Ion + CL(12:0/16:1(11Z)/20:0/24:1(9Z)); catalyst: Cardiolipin synthase (CMP-forming) (CRD1); EC 2.7.8.41
10. CL(12:0/16:1(11Z)/20:0/24:1(9Z)) => CL(12:0/16:1(11Z)/20:0/24:1(9Z)) (the change is not specified)
11. CL(12:0/16:1(11Z)/20:0/24:1(9Z)) => 1-MLCL(0:0/16:0/16:0/16:0); catalyst: lipase Cldp1 (CENPK1137D_3078)
12. 1-MLCL(0:0/16:0/16:0/16:0) => 2-MLCL(16:0/16:0/16:0/0:0)
13. 2-MLCL(16:0/16:0/16:0/0:0) => 2-MLCL(16:0/16:0/16:0/0:0) (the change is not specified)
14. 2-MLCL(16:0/16:0/16:0/0:0) => CL(12:0/16:1(11Z)/20:0/24:1(9Z)); catalyst: transacylase Taz1p (CENPK1137D_1833)

## Proteins
Glycerol-3-phosphate O-acyltransferase 2 (GPT2, P36148); Glycerol-3-phosphate O-acyltransferase 1 (SCT1, P32784); acyl-CoA:lyso-phospholipid acyltransferase (ALE1, Q08548); Probable 1-acyl-sn-glycerol-3-phosphate acyltransferase (SLC1, P33333); Lipase 4 (TGL4, P36165); Lysophosphatidic acid:oleoyl-CoA acyltransferase 1 (LOA1, Q06508); Lipase 5 (TGL5, Q12043); CDP-diacylglycerol--glycerol-3-phosphate 3-phosphatidyltransferase (PGS1, P25578); Phosphatidate cytidylyltransferase, mitochondrial (TAM41, P53230); Phosphatidylglycerophosphatase GEP4, mitochondrial (GEP4, P38812); Protein UPS1, mitochondrial (UPS1, Q05776); Mitochondrial distribution and morphology protein 34 (MDM34, P53083); Phosphatidate cytidylyltransferase (CDS1, P38221); Mitochondrial distribution and morphology protein 35 (MDM35, O60200); Maintenance of mitochondrial morphology protein 1 (MMM1, P41800); Mitochondrial distribution and morphology protein 10 (MDM10, P18409); Mitochondrial distribution and morphology protein 12 (MDM12, Q92328); Cardiolipin synthase (CMP-forming) (CRD1, Q07560); lipase Cldp1 (CENPK1137D_3078, N1P9W4); transacylase Taz1p (CENPK1137D_1833, N1NWI7)

## Metabolites
(2E)-Hexadecenoyl-CoA; 1-MLCL(0:0/16:0/16:0/16:0); 1-palmitoylglycerol 3-phosphate; 2-MLCL(16:0/16:0/16:0/0:0); CDP-DG(12:0/16:1(11Z)); CDP-DG(20:0/24:1(9Z)); CL(12:0/16:1(11Z)/20:0/24:1(9Z)); Coenzyme A; Cytidine monophosphate; Cytidine triphosphate; Glycerol 3-phosphate; Glycerone phosphate; Hydrogen Ion; NADP; NADPH; PA(12:0/16:1(11Z)); PG(16:0/16:0); PGP(16:0/16:0); Palmityl-CoA; Phosphate; Pyrophosphate; Water

## References
PMID 8196651, PMID 7961476, PMID 15210723, PMID 7476212, PMID 8789261, PMID 9169874, PMID 11544256, PMID 8196765, PMID 24374639, PMID 7608137, PMID 1332308, PMID 8972579, PMID 8203164

Pathway: Cardiolipin Biosynthesis CL(12:0/16:1(11Z)/20:0/24:1(9Z)) (SMP0006581, PW007379)